Prochlorococcus marinus subsp. pastoris str. CCMP1986 SEED model (ModelSEED/ProjectNotebooks): Branched-Chain Amino Acid Biosynthesis
Organism: Prochlorococcus marinus subsp. pastoris str. CCMP1986
14 reactions and 13 genes.

1. 3-Isopropylmalate:NAD+ oxidoreductase (rxn03062), EC 1.1.1.85
   NAD + 3-Isopropylmalate <-> NADH + H+ + 2-isopropyl-3-oxosuccinate  (cytosol)
   Genes: peg.783

2. (R)-2,3-Dihydroxy-3-methylpentanoate:NADP+ oxidoreductase (rxn03435), EC 1.1.1.86
   NADP + 2,3-Dihydroxy-3-methylvalerate <-> NADPH + H+ + (R)-3-Hydroxy-3-methyl-2-oxopentanoate  (cytosol)
   Genes: peg.1311

3. (S)-2-Aceto-2-hydroxybutanoate:NADP+ oxidoreductase (isomerizing) (rxn03436), EC 1.1.1.86
   2-Aceto-2-hydroxybutanoate <-> (R)-3-Hydroxy-3-methyl-2-oxopentanoate  (cytosol)
   Genes: peg.1311

4. 2-Acetolactate methylmutase (rxn02187), EC 5.4.99.3
   ALCTT <-> 2-Oxo-3-hydroxyisovalerate  (cytosol)
   Genes: peg.1311

5. (R)-2,3-Dihydroxy-3-methylbutanoate:NADP+ oxidoreductase (rxn03068), EC 1.1.1.86
   NADP + 2,3-Dihydroxy-isovalerate <-> NADPH + H+ + 2-Oxo-3-hydroxyisovalerate  (cytosol)
   Genes: peg.1311

6. L-threonine ammonia-lyase (rxn00737), EC 4.3.1.19
   L-Threonine -> NH3 + 2-Oxobutyrate  (cytosol)
   Genes: peg.905

7. (S)-2-Aceto-2-hydroxybutanoate pyruvate-lyase (carboxylating) (rxn03194), EC 2.2.1.6
   2-Oxobutyrate + 2-Hydroxyethyl-ThPP <-> TPP + 2-Aceto-2-hydroxybutanoate  (cytosol)
   Genes: peg.523 and peg.1150

8. pyruvate:thiamin diphosphate acetaldehydetransferase (rxn00011), EC 1.2.4.1
   Pyruvate + TPP + H+ -> CO2 + 2-Hydroxyethyl-ThPP  (cytosol)
   Genes: (peg.523 and peg.1150) or (peg.927 and peg.402 and peg.1294 and peg.1284)

9. 2-Acetolactate pyruvate-lyase (carboxylating) (rxn02185), EC 2.2.1.6
   TPP + ALCTT <-> Pyruvate + 2-Hydroxyethyl-ThPP  (cytosol)
   Genes: peg.523 and peg.1150

10. 3-Isopropylmalate hydro-lyase (rxn02811), EC 4.2.1.33
   3-Isopropylmalate <-> H2O + 2-Isopropylmaleate  (cytosol)
   Genes: peg.253 and peg.254 and peg.253

11. 2-Isopropylmalate hydro-lyase (rxn02789), EC 4.2.1.33
   2-Isopropylmalate <-> H2O + 2-Isopropylmaleate  (cytosol)
   Genes: peg.253 and peg.254

12. 2,3-Dihydroxy-3-methylbutanoate hydro-lyase (rxn00898), EC 4.2.1.9
   2,3-Dihydroxy-isovalerate -> H2O + 3-Methyl-2-oxobutanoate  (cytosol)
   Genes: peg.771

13. 3-Carboxy-3-hydroxy-4-methylpentanoate 3-methyl-2-oxobutanoate-lyase (rxn00902), EC 2.3.3.13
   H2O + Acetyl-CoA + 3-Methyl-2-oxobutanoate -> CoA + H+ + 2-Isopropylmalate  (cytosol)
   Genes: peg.1062

14. (R)-2,3-Dihydroxy-3-methylpentanoate hydro-lyase (rxn03437), EC 4.2.1.9
   2,3-Dihydroxy-3-methylvalerate -> H2O + 3MOP  (cytosol)
   Genes: peg.771

Genes: peg.523, peg.1150, peg.927, peg.402, peg.1294, peg.1284, peg.253, peg.254, peg.783, peg.1062, peg.1311, peg.905, peg.771